Folate Biosynthesis in Sulfurimonas denitrificans DSM 1251
Subsystem of Thiomicrospira denitrificans ATCC 33889 SEED model (ModelSEED/ProjectNotebooks), a genome-scale metabolic model of Sulfurimonas denitrificans DSM 1251. It holds 12 reactions and 10 genes.

reaction | equation | compartment | EC | gene rule | PMID
rxn01257: chorismate:L-glutamine aminotransferase | L-Glutamine + Chorismate <-> L-Glutamate + ADC | cytosol | 2.6.1.85 | (peg.1652) or (peg.1846) | -
rxn00689: Tetrahydrofolate:L-glutamate gamma-ligase (ADP-forming) | ATP + L-Glutamate + Tetrahydrofolate -> ADP + Phosphate + H+ + THF-L-glutamate | cytosol | 6.3.2.17 | peg.1013 | -
rxn01603: 7,8-dihydropteroate:L-glutamate ligase (ADP-forming) | ATP + L-Glutamate + Dihydropteroate -> ADP + Phosphate + H+ + Dihydrofolate | cytosol | 6.3.2.12 | peg.1013 | -
rxn00686: 5,6,7,8-Tetrahydrofolate:NADP+ oxidoreductase | NADP + Tetrahydrofolate <-> NADPH + H+ + Dihydrofolate | cytosol | 1.5.1.3 | peg.1175 | -
rxn01602: Dihydrofolate:NADP+ oxidoreductase | NADP + Dihydrofolate <-> NADPH + H+ + Folate | cytosol | 1.5.1.3 | peg.1175 | -
rxn03841: 4-amino-4-deoxychorismate pyruvate-lyase | ADC -> Pyruvate + H+ + ABEE | cytosol | 4.1.3.38 | peg.1624 | -
rxn02200: 2-Amino-4-hydroxy-6-hydroxymethyl-7,8-dihydropteridine:4- | ABEE + 6-hydroxymethyl dihydropterin <-> H2O + Dihydropteroate | cytosol | 2.5.1.15 | peg.1175 | -
rxn02201: 2-Amino-4-hydroxy-6-hydroxymethyl-7,8-dihydropteridine- | ABEE + 2-Amino-4-hydroxy-6-hydroxymethyl-7-8-dihydropteridinediphosphate -> PPi + Dihydropteroate | cytosol | 2.5.1.15 | peg.1175 | -
rxn02504: 2-Amino-4-hydroxy-6-(D-erythro-1,2,3-trihydroxypropyl)-7,8- | Dihydroneopterin <-> Glycolaldehyde + 6-hydroxymethyl dihydropterin | cytosol | 4.1.2.25 | peg.2026 | -
rxn02503: ATP:2-amino-4-hydroxy-6-hydroxymethyl-7,8-dihydropteridine | ATP + 6-hydroxymethyl dihydropterin <-> AMP + 2-Amino-4-hydroxy-6-hydroxymethyl-7-8-dihydropteridinediphosphate | cytosol | 2.7.6.3 | peg.745 | -
rxn00692: 5,10-Methylenetetrahydrofolate:glycine hydroxymethyltransferase | H2O + Glycine + 5-10-Methylenetetrahydrofolate <-> L-Serine + Tetrahydrofolate | cytosol | 2.1.2.1 | (peg.408) or (peg.498) | -
rxn00907: 5,10-methylenetetrahydrofolate:NADP+ oxidoreductase | NADP + 5-10-Methylenetetrahydrofolate <-> NADPH + 5-10-Methenyltetrahydrofolate | cytosol | 1.5.1.5 | peg.1945 | -

Genes: peg.1652, peg.1846, peg.1175, peg.1624, peg.2026, peg.408, peg.498, peg.1945, peg.1013, peg.745